Ubiquinone and other terpenoid-quinone biosynthesis in Petroclostridium xylanilyticum
Subsystem of 1792311.0 (lanl/friendlyNets), a genome-scale metabolic model of Petroclostridium xylanilyticum. It holds 11 reactions and 6 genes.
The model file names no subsystems; reactions are grouped by the subsystem or pathway that their identifiers have in BiGG, VMH, KEGG or MetaCyc, so a group may be only a fragment of its pathway.

- 2-Oxoglutarate + L-Tyrosine <=> L-Glutamate + p-hydroxyphenylpyruvate in the cytosol. L-Tyrosine:2-oxoglutarate aminotransferase (EC 2.6.1.1, 2.6.1.5, 2.6.1.57), encoded by (WP_242965230.1 and WP_242965230.1) or WP_094547472.1 or WP_094547871.1 or WP_094551666.1 or WP_094546612.1 or WP_094547865.1.
- Chorismate => 4-Hydroxybenzoate + Pyruvate in the cytosol. chorismate pyruvate-lyase (4-hydroxybenzoate-forming) (EC 4.1.3.40), no gene assigned.
- 4-Hydroxybenzoate + Farnesylfarnesylgeraniol => 3-Octaprenyl-4-hydroxybenzoate + PPi + H+ in the cytosol. all-trans-octaprenyl-diphosphate:4-hydroxybenzoate 3-octaprenyltransferase (EC 2.5.1.-, 2.5.1.39), no gene assigned.
- Chorismate => Isochorismate in the cytosol. Chorismate hydroxymutase (EC 5.4.4.2, 5.4.99.6), no gene assigned.
- Isochorismate + 2-Oxoglutarate + H+ => CO2 + 2-Succinyl-5-enolpyruvyl-6-hydroxy-3-cyclohexene-1-carboxylate in the cytosol. 2-succinyl-5-enolpyruvyl-6-hydroxy-3-cyclohexene-1-carboxylate synthase (EC 2.2.1.9), no gene assigned.
- 2-Succinyl-5-enolpyruvyl-6-hydroxy-3-cyclohexene-1-carboxylate => SHCHC + Pyruvate in the cytosol. 2-succinyl-6-hydroxy-2,4-cyclohexadiene-1-carboxylate synthase (EC 4.2.99.20), no gene assigned.
- SHCHC => H2O + Succinylbenzoate in the cytosol. (1R,6R)-6-hydroxy-2-succinylcyclohexa-2,4-diene-1-carboxylate hydrolyase (2-succinylbenzoate-forming) (EC 4.2.1.113), no gene assigned.
- Succinylbenzoate + ATP + CoA => PPi + AMP + H+ + Succinylbenzoyl-CoA in the cytosol. O-Succinylbenzoate:CoA ligase (AMP-forming) (EC 6.2.1.26), no gene assigned.
- 2-Octaprenyl-6-methoxyphenol + NADPH + O2 => H2O + NADP + H+ + 2-Octaprenyl-6-methoxy-1,4-benzoquinone in the cytosol. rxn03396 (EC 1.14.13.-), no gene assigned.
- 2-Octaprenyl-6-methoxy-1,4-benzoquinone + S-Adenosyl-L-methionine => 2-Octaprenyl-3-methyl-6-methoxy-1,4-benzoquinone + S-Adenosyl-homocysteine + H+ in the cytosol. rxn03397_c0 (EC 2.1.1.201), no gene assigned.
- NADPH + O2 + H+ + 2-Octaprenyl-3-methyl-6-methoxy-1,4-benzoquinone => 2-Octaprenyl-3-methyl-5-hydroxy-6-methoxy-1,4-benzoquinone + H2O + NADP in the cytosol. 2-Octaprenyl-3-methyl-6-methoxy-1,4-benzoquinone ,NADPH2:oxygen oxidoreductase (EC 1.14.13.-), no gene assigned.

Genes: WP_242965230.1, WP_094547472.1, WP_094547871.1, WP_094551666.1, WP_094546612.1, WP_094547865.1